# Steroid degradation - Bacillus velezensis JS25R
KEGG pathway bmp00984
Organism: Bacillus velezensis JS25R (Prokaryotes > Bacteria > Bacilli > Bacillus)
Derived from the reference map by orthology, which does not show that the pathway is active here.
Class: Metabolism > Xenobiotics biodegradation and metabolism

[Reactions]
  3-[(3aS,4S,5R,7aS)-5-Hydroxy-7a-methyl-1-oxooctahydro-1H-inden-4-yl]-3-oxopropanoyl-CoA => Acetyl-CoA + (3aS,4S,5R,7aS)-5-Hydroxy-7a-methyl-1-oxooctahydro-1H-indene-4-carboxyl-CoA. 3-[(3aS,4S,5R,7aS)-5-Hydroxy-7a-methyl-1-oxooctahydro-1H-inden-4-yl]-3-oxopropanoyl-CoA + CoA <=> (3aS,4S,5R,7aS)-5-Hydroxy-7a-methyl-1-oxooctahydro-1H-indene-4-carboxyl-CoA + Acetyl-CoA (R13479, EC 2.3.1.16). Catalysed by acetyl-CoA acyltransferase: fadA (NG74_03144).
  9-Carboxy-6-methyl-3,7-dioxononanoyl-CoA => Acetyl-CoA + 7-Carboxy-4-methyl-5-oxoheptanoyl-CoA. 9-Carboxy-6-methyl-3,7-dioxononanoyl-CoA + CoA <=> 7-Carboxy-4-methyl-5-oxoheptanoyl-CoA + Acetyl-CoA (R13483, EC 2.3.1.16). Catalysed by acetyl-CoA acyltransferase: fadA.
  3,24-Dioxocholest-4-en-26-oyl-CoA => Propanoyl-CoA + 3-Oxochol-4-en-24-oyl-CoA. 3,24-Dioxocholest-4-en-26-oyl-CoA + CoA <=> 3-Oxochol-4-en-24-oyl-CoA + Propanoyl-CoA (R13467, EC 2.3.1.16). Catalysed by acetyl-CoA acyltransferase: fadA.
  3,22-Dioxochol-4-en-24-oyl-CoA => Acetyl-CoA + 3-Oxopregnene-20-carboxyl-CoA. 3,22-Dioxochol-4-en-24-oyl-CoA + CoA <=> 3-Oxopregnene-20-carboxyl-CoA + Acetyl-CoA (R13471, EC 2.3.1.16). Catalysed by acetyl-CoA acyltransferase: fadA.
